2-Acyl-sn-glycero-3-phosphoglycerol (N-C16:0) metabolism (SMP0678801)

Organism: Alistipes finegoldii DSM 17242
Category: Metabolite Pathway / Metabolic
Propagated by homology from SMP0653536

Summary:
The metabolism of 1-Acyl-sn-glycero-3-phosphoethanolamine compounds represents a tightly coordinated sequence of biosynthetic and degradative processes that connect lipid metabolism with central carbon pathways such as glycolysis. The pathway typically begins with the formation of glycerol 3-phosphate, generated through the NADPH-dependent reduction of dihydroxyacetone phosphate (DHAP) by glycerol-3-phosphate dehydrogenase, linking the lipid pathway to glycolytic intermediates. This glycerol 3-phosphate then serves as a foundational scaffold for phospholipid biosynthesis. In the first acylation step, glycerol-3-phosphate acyltransferase transfers an acyl group from a corresponding acyl-CoA (such as lauroyl-, myristoyl-, or palmitoyl-CoA) to the sn-1 position, producing a lysophosphatidic acid (LysoPA) species. A second acyl chain, typically unsaturated, is added at the sn-2 position by 1-acylglycerol-3-phosphate O-acyltransferase, forming a fully acylated phosphatidic acid (PA). This PA is then activated by CDP-diglyceride synthetase using cytidine triphosphate (CTP) to yield CDP-diacylglycerol (CDP-DG), a key intermediate in the biosynthesis of phospholipids. Through the action of phosphatidylserine synthase, L-serine is incorporated to form phosphatidylserine (PS), which is subsequently decarboxylated by phosphatidylserine decarboxylase to produce phosphatidylethanolamine (PE). This PE can then undergo N-acylation of its ethanolamine headgroup, catalyzed by phospholipase A1, which transfers an additional acyl group (often saturated) from an acyl-CoA to form 1-Acyl-sn-glycero-3-phosphoethanolamine (N-acyl-PE). At this point, the N-acyl-PE molecule may function as a membrane-associated signaling or structural lipid. However, it can also be routed back into central metabolism. Glycerophosphoryl diester phosphodiesterase hydrolyzes the compound to yield 1-acyl-sn-glycerol 3-phosphate, ethanolamine, and a proton. The liberated ethanolamine is further catabolized by ethanolamine ammonia-lyase, which converts it into acetaldehyde and ammonia. Acetaldehyde is then oxidized by acetaldehyde dehydrogenase in the presence of NAD⁺ and Coenzyme A to form acetyl-CoA, a core metabolic intermediate that feeds directly into the TCA cycle or glycolysis via the acetyl-CoA.